Lactobacillus rossiae DSM 15814 (Tjmoutinho/Lactobacillus): D-Glutamine and D-glutamate metabolism
Organism: Furfurilactobacillus rossiae DSM 15814
3 reactions and 3 genes.
The model file names no subsystems; reactions are grouped by the subsystem or pathway that their identifiers have in BiGG, VMH, KEGG or MetaCyc, so a group may be only a fragment of its pathway.

- L-Glutamate ⇌ D-Glutamate in the cytosol. glutamate racemase (EC 5.1.1.3), encoded by 1114972_._6_._peg_._550 or 1114972_._6_._peg_._2724.
- ATP + D-Glutamate + UDP-N-acetylmuramoyl-L-alanine → ADP + Phosphate + H+ + UDP-N-acetylmuramoyl-L-alanyl-D-glutamate in the cytosol. UDP-N-acetylmuramoyl-L-alanine:D-glutamate ligase(ADP-forming) (EC 6.3.2.9), encoded by 1114972_._6_._peg_._2337.
- ATP + L-Alanine + UDP-MurNAc → ADP + Phosphate + H+ + UDP-N-acetylmuramoyl-L-alanine in the cytosol. UDP-N-acetylmuramate:L-alanine ligase (ADP-forming) (EC 6.3.2.8), no gene assigned.

Genes: 1114972_._6_._peg_._2337, 1114972_._6_._peg_._550, 1114972_._6_._peg_._2724